Pyrimidine catabolism in Clostridium tyrobutyricum DSM 2637
Subsystem of AGORA2 Clostridium tyrobutyricum DSM 2637, a genome-scale metabolic model of Clostridium tyrobutyricum DSM 2637, version 2.01. It holds 18 reactions and 16 genes.

- cytosine + H2O + H+ → Ammonium + uracil in the cytosol. Cytosine Deaminase (EC 3.5.4.1), encoded by g.207086.CDS.1238.
- phosphate + Uridine ⇌ alpha-D-Ribose 1-phosphate + uracil in the cytosol. Pyrimidine-Nucleoside Phosphorylase (Uracil) (EC 2.4.2.2, 2.4.2.3), encoded by g.207086.CDS.1652.
- cytosine + alpha-D-Ribose 1-phosphate ⇌ Cytidine + phosphate in the cytosol. pyrimidine nucleoside phosphorylase cytosine (EC 2.4.2.2), encoded by g.207086.CDS.1652.
- Cytidine + H2O + H+ → Ammonium + Uridine in the cytosol. Cytidine Deaminase (EC 3.5.4.5), encoded by g.207086.CDS.1539 or g.207086.CDS.454.
- dCMP + H2O + H+ → dUMP + Ammonium in the cytosol. dCMP deaminase irreversible, encoded by g.207086.CDS.633.
- dUMP + H2O → Deoxyuridine + phosphate in the cytosol. 5-Nucleotidase (dUMP) (EC 3.1.3.5, 3.1.3.89), encoded by g.207086.CDS.1035.
- dCTP + 2 H2O → dUMP + Ammonium + Diphosphate in the cytosol. dCTP aminohydrolase (dUMP-forming), encoded by g.207086.CDS.1539.
- Deoxycytidine + H2O + H+ → Deoxyuridine + Ammonium in the cytosol. Deoxycytidine Deaminase (EC 3.5.4.5), encoded by g.207086.CDS.1539 or g.207086.CDS.454.
- (S)-dihydroorotate + NAD+ → H+ + NADH + Orotate in the cytosol. NAD dependent dihydoorotic acid dehydrogenase, encoded by 1121342.4.2397_11.peg or 1121342.4.2398_10.peg.
- 5,6-dihydrouracil + H2O → N-carbamoyl-beta-alaninate + H+ in the cytosol. Dihydropyrimidinase (5, 6-Dihydrouracil) (EC 3.5.2.2), encoded by g.207086.CDS.1434 or g.207086.CDS.2251.
- N-carbamoyl-beta-alaninate + H2O + 2 H+ → beta-alanine + CO2 + Ammonium in the cytosol. B-Ureidopropionase (EC 3.5.1.6), encoded by g.207086.CDS.2262.
- 5,6-dihydrothymine + H2O → 3-Ureidoisobutyrate + H+ in the cytosol. Dihydropyrimidinase (Dihydrothymine) (EC 3.5.2.2), encoded by g.207086.CDS.1434 or g.207086.CDS.2251.
- 3-Ureidoisobutyrate + H2O + 2 H+ → D-3-Amino-isobutanoate + CO2 + Ammonium in the cytosol. Beta-Ureidopropionase (D-3-Amino-Isobutanoate Forming), encoded by g.207086.CDS.2262.
- 5,6-dihydrothymine + NADP+ ⇌ H+ + NADPH + Thymine in the cytosol. Dihydrothymin Dehydrogenase (NADP) (EC 1.3.1.2), encoded by g.207086.CDS.2258.
- 5,6-dihydrouracil + NADP+ → H+ + NADPH + uracil in the cytosol. dihydrouracil dehydrogenase (NADP) irreversible, encoded by g.207086.CDS.2258.
- dUTP + H2O → dUMP + H+ + Diphosphate in the cytosol. DUTP Diphosphatase (EC 3.6.1.-, 3.6.1.23, 3.6.1.9), encoded by g.207086.CDS.2171 or (g.207086.CDS.1034 or g.207086.CDS.1811).
- 5-Methylcytosine + H2O + H+ → Ammonium + Thymine in the cytosol. 5-Methylcytosine aminohydrolase (EC 3.5.4.1), encoded by g.207086.CDS.1238.
- H2O + P1,P4-Bis(5-uridyl) tetraphosphate; UppppU ⇌ 2 H+ + UMP + UTP in the cytosol. P1,P4-Bis(5-nucleosyl)-tetraphosphate nucleotidohydrolase (EC 3.6.1.17), encoded by g.207086.CDS.258.

Genes: g.207086.CDS.2262, g.207086.CDS.1238, g.207086.CDS.1539, g.207086.CDS.454, g.207086.CDS.633, 1121342.4.2397_11.peg, 1121342.4.2398_10.peg, g.207086.CDS.1434, g.207086.CDS.2251, g.207086.CDS.2258, g.207086.CDS.2171, g.207086.CDS.1034, g.207086.CDS.1811, g.207086.CDS.1035, g.207086.CDS.1652, g.207086.CDS.258